One subsystem of AGORA 1.03 Bifidobacterium breve HPH0326, a genome-scale metabolic model of Bifidobacterium breve HPH0326: 10 reactions and 14 genes.

1. N-acetylornithine carbamoyltransferase
   N(2)-acetyl-L-ornithine + Carbamoyl phosphate -> N-Acetyl-L-citrulline + hydrogenphosphate  (cytosol)
   Genes: 6666666.58908.peg.1952

2. acetylornithine transaminase, EC 2.6.1.11
   N(2)-acetyl-L-ornithine + 2-Oxoglutarate <-> 2-acetamido-5-oxopentanoate + L-glutamate(1-)  (cytosol)
   Genes: 6666666.58908.peg.1951

3. glutamate 5-kinase, EC 2.7.2.11
   ATP + L-glutamate(1-) -> ADP + L-Glutamate 5-phosphate  (cytosol)
   Genes: 6666666.58908.peg.1237

4. Glutamate-5-semialdehyde dehydrogenase, reversible
   L-Glutamate 5-phosphate + proton + Nicotinamide adenine dinucleotide phosphate - reduced <-> L-Glutamate 5-semialdehyde + Nicotinamide adenine dinucleotide phosphate + hydrogenphosphate  (cytosol)
   Genes: 6666666.58908.peg.1980

5. ornithine transacetylase, EC 2.3.1.35
   N(2)-acetyl-L-ornithine + L-glutamate(1-) <-> N-acetyl-L-glutamate(2-) + Ornithine  (cytosol)
   Genes: 6666666.58908.peg.1949

6. acetylglutamate kinase, EC 2.7.2.8
   N-acetyl-L-glutamate(2-) + ATP -> N-acetyl-L-gamma-glutamyl phosphate(3-) + ADP  (cytosol)
   Genes: 6666666.58908.peg.1950

7. L-Erythro-4-Hydroxyglutamate:2-Oxoglutarate Aminotransferase, EC 2.6.1.23
   2-Oxoglutarate + erythro-4-hydroxy-L-glutamate(1-) -> 4-hydroxy-2-oxoglutarate(2-) + L-glutamate(1-)  (cytosol)
   Genes: 6666666.58908.peg.829 or 6666666.58908.peg.633 or 6666666.58908.peg.941 or 6666666.58908.peg.1814 or 6666666.58908.peg.1235 or 6666666.58908.peg.1826

8. methylthioadenosine nucleosidase, EC 3.2.2.16, 3.2.2.9
   5-Methylthioadenosine + Water -> 5-Methylthio-D-ribose + Adenine  (cytosol)
   Genes: 6666666.58908.peg.1188 and 6666666.58908.peg.1188

9. L-ProlineNADP+ 5-oxidoreductase
   Nicotinamide adenine dinucleotide phosphate + L-proline <-> 1-Pyrroline-5-carboxylate + 2 proton + Nicotinamide adenine dinucleotide phosphate - reduced  (cytosol)
   Genes: 6666666.58908.peg.2090

10. L-ProlineNAD+ 5-Oxidoreductase, EC 1.5.1.2, 1.5.99.8
   Nicotinamide adenine dinucleotide + L-proline -> 1-Pyrroline-5-carboxylate + 2 proton + Nicotinamide adenine dinucleotide - reduced  (cytosol)
   Genes: 6666666.58908.peg.2090

Genes: 6666666.58908.peg.1950, 6666666.58908.peg.1952, 6666666.58908.peg.1951, 6666666.58908.peg.829, 6666666.58908.peg.633, 6666666.58908.peg.941, 6666666.58908.peg.1814, 6666666.58908.peg.1235, 6666666.58908.peg.1826, 6666666.58908.peg.1980, 6666666.58908.peg.1237, 6666666.58908.peg.1188, 6666666.58908.peg.1949, 6666666.58908.peg.2090

Subsystem: Arginine and proline metabolism